One subsystem of Path2Models BMID000000140359, a genome-scale metabolic model of Clostridium botulinum (strain Hall / ATCC 3502 / NCTC 13319 / Type A): 12 reactions and 7 genes.
The model assigns no subsystems; reactions are grouped by the KEGG pathway of their KEGG reaction, so a group may be only a fragment of its pathway. Arrows are two-way because the pipeline did not curate directions.

- 2,3-dihydroxy-3-methylbutanoate <=> H2O + 3-methyl-2-oxobutanoate in the intracellular. 2,3-Dihydroxy-3-methylbutanoate hydro-lyase (EC 4.2.1.9), encoded by CLC_0350 or MetaCyc_GIWX_325_MONOMER.
- 3-methyl-2-oxobutanoate + L-glutamate <=> L-valine zwitterion + 2-oxoglutarate in the intracellular. L-Valine:2-oxoglutarate aminotransferase (EC 2.6.1.42, 2.6.1.6), encoded by CLC_2630 or MetaCyc_GIWX_2594_MONOMER.
- 2-oxoglutarate + L-isoleucine zwitterion <=> (S)-3-methyl-2-oxovalerate + L-glutamate in the intracellular. L-Isoleucine:2-oxoglutarate aminotransferase (EC 2.6.1.42, 2.6.1.67), encoded by CLC_2630 or MetaCyc_GIWX_2594_MONOMER.
- H2O + (S)-3-methyl-2-oxovalerate <=> (2R,3R)-2,3-dihydroxy-3-methylpentanoate in the intracellular. (R)-2,3-Dihydroxy-3-methylpentanoate hydro-lyase (EC 4.2.1.9), encoded by CLC_0350 or MetaCyc_GIWX_325_MONOMER.
- H2O + L-isoleucine zwitterion + NAD(+) <=> H(+) + NADH(2-) + NH4(+) + (S)-3-methyl-2-oxovalerate in the intracellular. L-Isoleucine:NAD+ oxidoreductase(deaminating) (EC 1.4.1.9), encoded by CLC_2630.
- H(+) + NADH(2-) + NH4(+) + 4-methyl-2-oxopentanoate <=> L-leucine zwitterion + H2O + NAD(+) in the intracellular. L-leucine:NAD+ oxidoreductase (deaminating) (EC 1.4.1.9), encoded by CLC_2630.
- 4-methyl-2-oxopentanoate + L-glutamate <=> L-leucine zwitterion + 2-oxoglutarate in the intracellular. L-Leucine:2-oxoglutarate aminotransferase (EC 2.6.1.42, 2.6.1.6, 2.6.1.67), encoded by CLC_2630 or MetaCyc_GIWX_2594_MONOMER.
- H(+) + NADH(2-) + NH4(+) + 3-methyl-2-oxobutanoate <=> L-valine zwitterion + H2O + NAD(+) in the intracellular. L-Valine:NAD+ oxidoreductase(deaminating) (EC 1.4.1.23, 1.4.1.9), encoded by CLC_2630.
- 3-methyl-2-oxobutanoate + L-alanine zwitterion <=> L-valine zwitterion + pyruvate in the intracellular. L-Valine:pyruvate aminotransferase (EC 2.6.1.66), encoded by CLC_2630 or MetaCyc_GIWX_1712_MONOMER.
- H(+) + 2-oxobutanoate + pyruvate <=> (S)-2-hydroxy-2-ethyl-3-oxobutanoate + CO(2) in the intracellular. pyruvate:2-oxobutanoate acetaldehydetransferase (decarboxylating) (EC 2.2.1.6, 4.1.3.18), no gene assigned.
- H(+) + 2 pyruvate <=> CO(2) + 2-acetyllactate in the intracellular. pyruvate:pyruvate acetaldehydetransferase (decarboxylating) (EC 2.2.1.6, 4.1.3.18), no gene assigned.
- NH4(+) + 2-oxobutanoate <=> L-threonine zwitterion in the intracellular. L-threonine ammonia-lyase (2-oxobutanoate-forming) (EC 4.3.1.19), encoded by CLC_3451 or MetaCyc_GIWX_3397_MONOMER.

Subsystem: Valine, leucine and isoleucine biosynthesis